bin_219 (David-Lee86/min-com-choc): genome-scale metabolic model of an organism or community that the file does not name
File bin_219.sbml in the GitHub repository David-Lee86/min-com-choc.

The model has 1498 reactions, 1669 metabolites and 821 genes. Metabolites by compartment: cytosol 1621, extracellular 48.

Subsystems (reactions, genes):
- Reactions with no subsystem: 717, 464
- PWY-8279: 29, 5
- tRNA charging: 21, 23
- hopanoid biosynthesis (bacteria): 14, 4
- cob(II)yrinate a,c-diamide biosynthesis II (late cobalt incorporation): 13, 3
- peptidoglycan recycling I: 12, 9
- octanoyl-[acyl-carrier protein] biosynthesis (mitochondria, yeast): 12, 5
- peptidoglycan maturation (meso-diaminopimelate containing): 12, 12
- 8-amino-7-oxononanoate biosynthesis I: 11, 13
- glycolysis III (from glucose): 11, 13
- tRNA-uridine 2-thiolation and selenation (bacteria): 11, 4
- tRNA processing: 10, 5
- L-histidine biosynthesis: 10, 9
- [2Fe-2S] iron-sulfur cluster biosynthesis: 10, 3
- N10-formyl-tetrahydrofolate biosynthesis: 9, 5
- L-arginine biosynthesis II (acetyl cycle): 9, 16
- L-lysine biosynthesis I: 9, 9
- methylerythritol phosphate pathway I: 9, 9
- flavin biosynthesis I (bacteria and plants): 9, 5
- partial TCA cycle (obligate autotrophs): 8, 4
- ubiquinol-8 biosynthesis (prokaryotic): 8, 3
- S-methyl-5-thio-alpha-D-ribose 1-phosphate degradation I: 7, 3
- L-isoleucine biosynthesis I (from threonine): 7, 8
- UTP and CTP dephosphorylation I: 7, 1
- pyridoxal 5'-phosphate biosynthesis I: 7, 5
- myo-inositol degradation I: 7, 2
- pyrroloquinoline quinone biosynthesis: 7, 1
- stearate biosynthesis IV: 6, 3
- L-leucine biosynthesis: 6, 2
- lipid IVA biosynthesis: 6, 4
- lipid IVA biosynthesis (generic): 6, 4
- ppGpp biosynthesis: 6, 4
- molybdopterin biosynthesis: 6, 8
- pyridoxal 5'-phosphate salvage I: 6, 2
- UMP biosynthesis I: 6, 14
- L-tryptophan biosynthesis: 6, 5
- tetrapyrrole biosynthesis I (from glutamate): 6, 5
- thiazole component of thiamine diphosphate biosynthesis I: 6, 5
- purine deoxyribonucleosides salvage: 6, 3
- (Kdo)2-lipid A biosynthesis (P. gingivalis): 6, 1
- fatty acid elongation -- saturated: 5, 6
- ADP-L-glycero-beta-D-manno-heptose biosynthesis: 5, 3
- folate polyglutamylation: 5, 1
- 5-aminoimidazole ribonucleotide biosynthesis I: 5, 7
- 8-amino-7-oxononanoate biosynthesis IV: 5, 8
- CMP-3-deoxy-D-manno-octulosonate biosynthesis: 5, 3
- NAD salvage pathway II (PNC IV cycle): 5, 2
- adenosylcobinamide-GDP salvage from cobinamide I: 5, 0
- adenosylcobalamin salvage from cobalamin: 5, 0
- chorismate biosynthesis from 3-dehydroquinate: 5, 6
- cyanuric acid degradation II: 5, 1
- fructan biosynthesis: 5, 1
- dTDP-L-rhamnose biosynthesis: 5, 5
- glucose and glucose-1-phosphate degradation: 5, 13
- pyrimidine deoxyribonucleosides salvage: 5, 3
- 6-hydroxymethyl-dihydropterin diphosphate biosynthesis I: 5, 2
- selenate reduction: 5, 5
- UDP-N-acetyl-D-glucosamine biosynthesis I: 5, 4
- glucose degradation (oxidative): 5, 15
- L-histidine degradation II: 5, 7
- phospholipases: 5, 4
- pentose phosphate pathway (non-oxidative branch): 5, 4
- protein S-nitrosylation and denitrosylation: 5, 3
- (Kdo)2-lipid A biosynthesis (P. putida): 5, 1
- L-tyrosine biosynthesis III: 4, 2
- gondoate biosynthesis (anaerobic): 4, 6
- 5'-deoxyadenosine degradation II: 4, 3
- tetrapyrrole biosynthesis II (from glycine): 4, 3
- GDP-mannose biosynthesis: 4, 7
- L-proline biosynthesis I: 4, 3
- D-erythronate degradation II: 4, 4
- L-threonate degradation: 4, 7
- formaldehyde oxidation VII (THF pathway): 4, 3
- 2-keto-L-gulonate biosynthesis: 4, 2
- biotin-carboxyl carrier protein assembly: 4, 7
- pyrimidine deoxyribonucleotide phosphorylation: 4, 3
- heme b biosynthesis I (aerobic): 4, 5
- coenzyme A biosynthesis I (prokaryotic): 4, 4
- inosine 5'-phosphate degradation: 4, 8
- guanosine nucleotides degradation II: 4, 11
- biotin biosynthesis from 8-amino-7-oxononanoate I: 4, 4
- L-valine biosynthesis: 4, 8
- queuosine biosynthesis: 4, 1
- creatinine degradation I: 4, 1
- phosphopantothenate biosynthesis I: 4, 1
- guanosine ribonucleotides de novo biosynthesis: 4, 4
- CDP-diacylglycerol biosynthesis II: 4, 7
- CDP-diacylglycerol biosynthesis I: 4, 7
- dipyrromethane cofactor biosynthesis: 4, 0
- reactive oxygen species degradation: 4, 5
- siroheme biosynthesis: 4, 1
- L-asparagine biosynthesis III (tRNA-dependent): 4, 1
- glutaminyl-tRNAgln biosynthesis via transamidation: 4, 1
- 8-oxo-(d)GTP detoxification I: 4, 1
- preQ0 biosynthesis: 4, 4
- L-phenylalanine degradation II (anaerobic): 3, 3
- methylglyoxal degradation I: 3, 4
- glutathione-peroxide redox reactions: 3, 3
- indole-3-acetate biosynthesis VI (bacteria): 3, 4
- ammonia assimilation cycle III: 3, 2
- adenosine ribonucleotides de novo biosynthesis: 3, 1
- L-proline degradation I: 3, 2
- L-arginine degradation I (arginase pathway): 3, 3
- L-aspartate degradation II (aerobic): 3, 3
- L-aspartate degradation III (anaerobic): 3, 3
- ethanol degradation II: 3, 6
- molybdenum cofactor biosynthesis: 3, 2
- S-adenosyl-L-methionine cycle II: 3, 1
- cardiolipin biosynthesis I: 3, 1
- cardiolipin biosynthesis III: 3, 1
- glycerol degradation I: 3, 2
- pentose phosphate pathway (oxidative branch) I: 3, 4
- L-phenylalanine biosynthesis I: 3, 6
- L-tyrosine biosynthesis I: 3, 5
- L-citrulline degradation: 3, 1
- uracil degradation I (reductive): 3, 1
- thymine degradation: 3, 1
- fatty acid biosynthesis initiation I: 3, 7
- thiamine diphosphate biosynthesis III (Staphylococcus): 3, 2
- pyruvate fermentation to (S)-acetoin: 3, 5
- 2-oxoglutarate decarboxylation to succinyl-CoA: 3, 4
- L-homoserine biosynthesis: 3, 3
- 5-methylbenzimidazolyl adenosylcobamide biosynthesis from adenosylcobinamide-GDP: 3, 2
- 2-methyladeninyl adenosylcobamide biosynthesis from adenosylcobinamide-GDP: 3, 2
- benzimidazolyl adenosylcobamide biosynthesis from adenosylcobinamide-GDP: 3, 2
- adeninyl adenosylcobamide biosynthesis from adenosylcobinamide-GDP: 3, 2
- L-serine biosynthesis I: 3, 2
- pyruvate decarboxylation to acetyl CoA: 3, 5
- glycine cleavage: 3, 6
- UTP and CTP de novo biosynthesis: 3, 3
- assimilatory sulfate reduction III: 3, 8
- bis(guanylyl molybdopterin) cofactor sulfurylation: 3, 3
- L-valine degradation II: 3, 6
- L-idonate degradation: 3, 6
- allantoin degradation to ureidoglycolate II (ammonia producing): 3, 1
- formaldehyde oxidation II (glutathione-dependent): 3, 6
- phosphatidylcholine biosynthesis V: 3, 1
- adenine salvage: 3, 3
- L-serine degradation: 3, 0
- GDP-6-deoxy-D-talose biosynthesis: 2, 3
- GDP-D-rhamnose biosynthesis: 2, 4
- polyphosphate metabolism: 2, 4
- N-end rule pathway I (prokaryotic): 2, 1
- NADH to cytochrome bd oxidase electron transfer I: 2, 5
- NADH to cytochrome bo oxidase electron transfer I: 2, 5
- L-glutamate biosynthesis I: 2, 1
- glutathione biosynthesis: 2, 3
- lipoate biosynthesis and incorporation I: 2, 1
- glycine betaine biosynthesis I (Gram-negative bacteria): 2, 1
- choline degradation I: 2, 1
- proline to cytochrome bo oxidase electron transfer: 2, 4
- L-threonine biosynthesis: 2, 2
- xanthine and xanthosine salvage: 2, 1
- bis(guanylyl molybdenum cofactor) biosynthesis: 2, 0
- putrescine biosynthesis III: 2, 2
- L-arginine degradation VII (arginase 3 pathway): 2, 4
- L-methionine biosynthesis III: 2, 3
- N6-L-threonylcarbamoyladenosine37-modified tRNA biosynthesis: 2, 5
- phosphatidylethanolamine biosynthesis I: 2, 1
- glycerol-3-phosphate to cytochrome bo oxidase electron transfer: 2, 3
- glycerophosphodiester degradation: 2, 2
- L-glutamate degradation II: 2, 5
- L-cysteine degradation III: 2, 1
- CMP phosphorylation: 2, 2
- thioredoxin pathway: 2, 3
- pyruvate fermentation to ethanol II: 2, 6
- guanine and guanosine salvage II: 2, 1
- thiamine diphosphate biosynthesis II (Bacillus): 2, 2
- thiamine diphosphate biosynthesis I (E. coli): 2, 2
- menaquinol-7 biosynthesis: 2, 1
- L-cysteine biosynthesis I: 2, 2
- L-homocysteine biosynthesis: 2, 1
- tetrahydrofolate salvage from 5,10-methenyltetrahydrofolate: 2, 2
- D-lactate to cytochrome bo oxidase electron transfer: 2, 3
- S-methyl-5'-thioadenosine degradation I: 2, 2
- ethylene glycol degradation: 2, 1
- N-acetylglucosamine degradation I: 2, 5
- assimilatory sulfate reduction I: 2, 3
- cytidylyl molybdenum cofactor sulfurylation: 2, 3
- di-trans,poly-cis-undecaprenyl phosphate biosynthesis: 2, 2
- L-alanine biosynthesis I: 2, 2
- D-mannose degradation I: 2, 6
- sulfate activation for sulfonation: 2, 5
- L-alanine degradation I: 2, 2
- 3-dehydroquinate biosynthesis I: 2, 2
- myo-inositol biosynthesis: 2, 3
- (Kdo)2-lipid A biosynthesis (generic): 2, 1
- (Kdo)2-lipid A biosynthesis I: 2, 1
- trans, trans-farnesyl diphosphate biosynthesis: 2, 1
- Kdo transfer to lipid IVA (generic): 2, 4
- adenine and adenosine salvage II: 2, 1
- adenosine deoxyribonucleotides de novo biosynthesis: 2, 5
- guanosine deoxyribonucleotides de novo biosynthesis I: 2, 5
- superoxide radicals degradation: 2, 4
- spermidine biosynthesis I: 2, 2
- trehalose biosynthesis I: 2, 3
- L-glutamine degradation II: 1, 6
- sulfide oxidation I (to sulfur globules): 1, 2
- bis(guanylyl tungstenpterin) cofactor biosynthesis: 1, 1
- guanylyl molybdenum cofactor biosynthesis: 1, 1
- cyclopropane fatty acid (CFA) biosynthesis: 1, 1
- L-ornithine degradation I (L-proline biosynthesis): 1, 3
- L-aspartate biosynthesis: 1, 3
- L-aspartate degradation I: 1, 3
- 4-hydroxyphenylpyruvate biosynthesis: 1, 3
- urea degradation II: 1, 4
- ATP biosynthesis: 1, 4
- thiamine salvage III: 1, 1
- pyrimidine nucleobases salvage I: 1, 1
- 3-methylthiopropanoate biosynthesis: 1, 1
- menaquinol-6 biosynthesis: 1, 1
- menaquinol-9 biosynthesis: 1, 1
- menaquinol-8 biosynthesis: 1, 1
- phosphate acquisition: 1, 4
- PRPP biosynthesis: 1, 1
- N-acetylglucosamine degradation II: 1, 2
- L-alanine biosynthesis III: 1, 3
- cytidylyl molybdenum cofactor biosynthesis: 1, 1
- UDP-alpha-D-glucuronate biosynthesis (from UDP-glucose): 1, 2
- (S,S)-butanediol biosynthesis: 1, 1
- (S,S)-butanediol degradation: 1, 1
- L-alanine biosynthesis II: 1, 1
- L-asparagine biosynthesis I: 1, 2
- L-glutamine degradation I: 1, 1
- geranyl diphosphate biosynthesis: 1, 1
- PWY-8072: 1, 2
- S-methyl-5'-thioadenosine degradation II: 1, 1
- thiosulfate disproportionation IV (rhodanese): 1, 1
- UDP-alpha-D-galacturonate biosynthesis I (from UDP-D-glucuronate): 1, 2
- glycine biosynthesis IV: 1, 1
- pyrimidine nucleobases salvage II: 1, 1
- acyl carrier protein activation: 1, 1
- D-gluconate degradation: 1, 4
- octaprenyl diphosphate biosynthesis: 1, 1